Porphyrin metabolism in Homo sapiens
Subsystem of ecModel_batch (SysBioChalmers/EnzymeConstrained_humanModels), a genome-scale metabolic model of Homo sapiens. It holds 24 reactions and 14 genes.

reaction | equation | compartment | EC | gene rule | PMID
(arm) | 4 Fe2+ + 4 H+ + O2 -> pmet_HMR_3991 | extracellular | - | HPS3 or FXN or FTH1 | -
(No1) | pmet_HMR_3991 + 0.0022002 prot_Q969F9 -> 4 Fe3+ + 2 H2O | extracellular | - | HPS3 | -
(No2) | pmet_HMR_3991 + 0.0022002 prot_Q16595 -> 4 Fe3+ + 2 H2O | extracellular | - | FXN | -
(No3) | pmet_HMR_3991 + 0.0022002 prot_P02794 -> 4 Fe3+ + 2 H2O | extracellular | - | FTH1 | -
(arm) | 2-amino-3-oxoadipate + H+ -> pmet_HMR_4657 | mitochondria | - | ALAS1 or CPNE7 | -
(No1) | 0.00030193 prot_P13196 [extracellular] + pmet_HMR_4657 [mitochondria] -> 5-aminolevulinate [mitochondria] + CO2 [mitochondria] | several | - | ALAS1 | -
(No2) | 0.00030193 prot_Q9UBL6 [extracellular] + pmet_HMR_4657 [mitochondria] -> 5-aminolevulinate [mitochondria] + CO2 [mitochondria] | several | - | CPNE7 | -
(No1) | 2 5-aminolevulinate [cytosol] + 7.8324e-05 prot_P13716 [extracellular] -> H+ [cytosol] + 2 H2O [cytosol] + porphobilinogen [cytosol] | several | - | ALAD | -
(No1) | H2O [cytosol] + 4 porphobilinogen [cytosol] + 0.0044444 prot_P08397 [extracellular] -> 4 H+ [cytosol] + hydroxymethylbilane [cytosol] + 4 NH3 [cytosol] | several | - | HMBS | -
(reversible) | hydroxymethylbilane -> H2O + uroporphyrinogen I | cytosol | - | - | -
HMR 4771 | H2O + uroporphyrinogen I -> hydroxymethylbilane | cytosol | - | - | -
(No1) | hydroxymethylbilane [cytosol] + 3.1211e-07 prot_P10746 [extracellular] -> H2O [cytosol] + uroporphyrinogen III [cytosol] | several | - | UROS | -
(No1) | 4 H+ [cytosol] + uroporphyrinogen III [cytosol] + 0.00087627 prot_P06132 [extracellular] -> 4 CO2 [cytosol] + coproporphyrinogen III [cytosol] | several | - | UROD | -
(No1) | coproporphyrinogen III [cytosol] + 2 H+ [cytosol] + O2 [cytosol] + 0.01634 prot_P36551 [extracellular] -> 2 CO2 [cytosol] + 2 H2O [cytosol] + protoporphyrinogen IX [cytosol] | several | - | CPOX | -
(No1) | 3 O2 [cytosol] + protoporphyrinogen IX [cytosol] + 0.0055556 prot_P50336 [extracellular] -> 3 H2O2 [cytosol] + protoporphyrin [cytosol] | several | - | PPOX | -
(No1) | 4 H+ [cytosol] + uroporphyrinogen I [cytosol] + 0.00087627 prot_P06132 [extracellular] -> 4 CO2 [cytosol] + coproporphyrinogen I [cytosol] | several | - | UROD | -
(No1) | 3 O2 [mitochondria] + protoporphyrinogen IX [mitochondria] + 0.0055556 prot_P50336 [extracellular] -> 3 H2O2 [mitochondria] + protoporphyrin [mitochondria] | several | - | PPOX | -
(No1) | Fe2+ [mitochondria] + protoporphyrin [mitochondria] + 0.0027778 prot_P22830 [extracellular] -> 2 H+ [cytosol] + heme [mitochondria] | several | - | FECH | -
(arm) | biliverdin + H+ + NADH -> pmet_HMR_4764 | cytosol | - | BLVRB or BLVRA | -
(No1) | pmet_HMR_4764 [cytosol] + 2.9301e-06 prot_P30043 [extracellular] -> bilirubin [cytosol] + NAD+ [cytosol] | several | - | BLVRB | -
(No2) | pmet_HMR_4764 [cytosol] + 2.9301e-06 prot_P53004 [extracellular] -> bilirubin [cytosol] + NAD+ [cytosol] | several | - | BLVRA | -
(arm) | biliverdin + H+ + NADPH -> pmet_HMR_8634 | cytosol | - | BLVRB or BLVRA | -
(No1) | 2.9301e-06 prot_P30043 [extracellular] + pmet_HMR_8634 [cytosol] -> bilirubin [cytosol] + NADP+ [cytosol] | several | - | BLVRB | -
(No2) | 2.9301e-06 prot_P53004 [extracellular] + pmet_HMR_8634 [cytosol] -> bilirubin [cytosol] + NADP+ [cytosol] | several | - | BLVRA | -

Genes: HPS3, FXN, FTH1, ALAS1, CPNE7, ALAD, HMBS, UROS, UROD, CPOX, PPOX, FECH, BLVRB, BLVRA